AGORA2 Klebsiella pneumoniae subsp pneumoniae HS11286: Peptide metabolism
Organism: Klebsiella pneumoniae subsp pneumoniae HS11286
18 reactions and 7 genes.
Reactions are grouped by the subsystem they have in other AGORA2 strains.

1. Hydrolysis of L-alanyl-L-aspartate (ALAASP1c), EC 3.4.11.23
   L-alanyl-L-aspartate + Water <-> L-alanine + L-aspartate  (cytoplasm)
   Genes: KPHS_09150 or KPHS_09150 or KPHS_26100 or KPHS_05180 or KPHS_18480 or KPHS_09750 or KPHS_16950 or KPHS_39260 or KPHS_16950

2. Hydrolysis of L-alanyl-L-glutamine (ALAGLN1c), EC 3.4.11.23
   L-alanyl-L-glutamine + Water <-> L-alanine + L-glutamine  (cytoplasm)
   Genes: KPHS_09150 or KPHS_09150 or KPHS_26100 or KPHS_05180 or KPHS_18480 or KPHS_09750 or KPHS_16950 or KPHS_39260 or KPHS_16950

3. Hydrolysis of L-alanyl-L-glutamate (ALAGLU1c), EC 3.4.11.23
   L-alanyl-L-glutamate + Water <-> L-alanine + L-glutamate  (cytoplasm)
   Genes: KPHS_09150 or KPHS_26100 or KPHS_09150 or KPHS_05180 or KPHS_18480 or KPHS_09750 or KPHS_16950 or KPHS_39260 or KPHS_16950

4. Hydrolysis of L-alanylglycine (ALAGLY1c), EC 3.4.11.23
   L-alanylglycine + Water <-> L-alanine + Glycine  (cytoplasm)
   Genes: KPHS_09150 or KPHS_09150 or KPHS_26100 or KPHS_05180 or KPHS_18480 or KPHS_09750 or KPHS_16950 or KPHS_39260 or KPHS_16950

5. Hydrolysis of L-alanyl-L-histidine (ALAHIS1c), EC 3.4.11.23
   L-alanyl-L-histidine + Water <-> L-alanine + L-histidine  (cytoplasm)
   Genes: KPHS_09150 or KPHS_26100 or KPHS_09150 or KPHS_05180 or KPHS_18480 or KPHS_09750 or KPHS_16950 or KPHS_39260 or KPHS_16950

6. Hydrolysis of L-alanyl-L-leucine (ALALEU1c), EC 3.4.11.23
   L-alanyl-L-leucine + Water <-> L-alanine + L-leucine  (cytoplasm)
   Genes: KPHS_09150 or KPHS_26100 or KPHS_09150 or KPHS_05180 or KPHS_18480 or KPHS_09750 or KPHS_16950 or KPHS_39260 or KPHS_16950

7. Hydrolysis of L-alanyl-L-threonine (ALATHR1c), EC 3.4.11.23
   L-alanyl-L-threonine + Water <-> L-alanine + L-threonine  (cytoplasm)
   Genes: KPHS_09150 or KPHS_09150 or KPHS_26100 or KPHS_05180 or KPHS_18480 or KPHS_09750 or KPHS_16950 or KPHS_39260 or KPHS_16950

8. Hydrolysis of L-methionyl-L-alanine (METALA1c), EC 3.4.11.23
   Water + L-methionyl-L-alanine <-> L-alanine + L-methionine  (cytoplasm)
   Genes: KPHS_26100 or KPHS_09150 or KPHS_09150 or KPHS_05180 or KPHS_18480 or KPHS_09750 or KPHS_16950 or KPHS_39260 or KPHS_16950

9. Hydrolysis of Glycyl-L-methionine (GLYMET1c), EC 3.4.11.23
   Glycyl-L-methionine + Water <-> Glycine + L-methionine  (cytoplasm)
   Genes: KPHS_26100 or KPHS_09150 or KPHS_09150 or KPHS_05180 or KPHS_18480 or KPHS_09750 or KPHS_16950 or KPHS_39260 or KPHS_16950

10. Hydrolysis of Glycyl-L-asparagine (GLYASN1c), EC 3.4.11.23
   Glycyl-L-asparagine + Water <-> L-asparagine + Glycine  (cytoplasm)
   Genes: KPHS_09150 or KPHS_26100 or KPHS_09150 or KPHS_05180 or KPHS_18480 or KPHS_09750 or KPHS_16950 or KPHS_39260 or KPHS_16950

11. Hydrolysis of Glycyl-L-aspartate (GLYASP1c), EC 3.4.11.23
   Glycyl-L-aspartate + Water <-> L-aspartate + Glycine  (cytoplasm)
   Genes: KPHS_09150 or KPHS_26100 or KPHS_09150 or KPHS_05180 or KPHS_18480 or KPHS_09750 or KPHS_16950 or KPHS_39260 or KPHS_16950

12. Hydrolysis of Glycyl-L-glutamine (GLYGLN1c), EC 3.4.11.23
   Glycyl-L-glutamine + Water <-> L-glutamine + Glycine  (cytoplasm)
   Genes: KPHS_09150 or KPHS_26100 or KPHS_09150 or KPHS_05180 or KPHS_18480 or KPHS_09750 or KPHS_16950 or KPHS_39260 or KPHS_16950

13. Hydrolysis of Glycyl-L-glutamate (GLYGLU1c), EC 3.4.11.23
   Glycyl-L-glutamate + Water <-> L-glutamate + Glycine  (cytoplasm)
   Genes: KPHS_09150 or KPHS_26100 or KPHS_09150 or KPHS_05180 or KPHS_18480 or KPHS_09750 or KPHS_16950 or KPHS_39260 or KPHS_16950

14. Hydrolysis of Glycylleucine (GLYLEUHYDROc), EC 3.4.11.2
   Glycylleucine + Water <-> Glycine + L-leucine  (cytoplasm)
   Genes: KPHS_09150 or KPHS_26100 or KPHS_09150 or KPHS_05180 or KPHS_18480 or KPHS_09750 or KPHS_16950 or KPHS_39260 or KPHS_16950

15. Hydrolysis of Glycylphenylalanine (GLYPHEHYc), EC 3.4.11.2
   Glycylphenylalanine + Water <-> Glycine + L-phenylalanine  (cytoplasm)
   Genes: KPHS_09150 or KPHS_09150 or KPHS_26100 or KPHS_05180 or KPHS_18480 or KPHS_09750 or KPHS_16950 or KPHS_39260 or KPHS_16950

16. Hydrolysis of Prolylglycine (GLYPROPRO1c), EC 3.4.13.18
   Glycylproline + Water <-> Glycine + L-proline  (cytoplasm)
   Genes: KPHS_09150 or KPHS_09150 or KPHS_26100 or KPHS_05180 or KPHS_18480 or KPHS_09750 or KPHS_16950 or KPHS_39260 or KPHS_16950

17. Hydrolysis of Glycyl-L-tyrosine (GLYTYR1c), EC 3.4.11.23
   Glycyl-L-tyrosine + Water <-> Glycine + L-tyrosine  (cytoplasm)
   Genes: KPHS_09150 or KPHS_26100 or KPHS_09150 or KPHS_05180 or KPHS_18480 or KPHS_09750 or KPHS_16950 or KPHS_39260 or KPHS_16950

18. Gly-Cys aminopeptidase (AMPTASEGC)
   Gly-Cys + Water -> L-cysteine + Glycine  (cytoplasm)
   Genes: KPHS_09150 or KPHS_26100 or KPHS_09150 or KPHS_05180 or KPHS_18480 or KPHS_09750 or KPHS_16950 or KPHS_39260 or KPHS_16950

Genes: KPHS_09150, KPHS_26100, KPHS_05180, KPHS_18480, KPHS_09750, KPHS_16950, KPHS_39260